Biosynthesis of secondary metabolites - Manihot esculenta (cassava) (part 4 of 6)
KEGG pathway mesc01110
Organism: Manihot esculenta (cassava) (Eukaryotes > Plants > Eudicots > Spurge family)
Derived from the reference map by orthology, which does not show that the pathway is active here.

## Further reactions
- Caffeate <=> Caffeoyl-CoA. ATP + Caffeate + CoA <=> AMP + Diphosphate + Caffeoyl-CoA (R01943, EC 6.2.1.12). Catalysed by 4-coumarate--CoA ligase: 110599826, 110604632, 110613764, 110613898, 110616690, 110621415, 110622826, 110622967, 110626457, 110628924, 110630473, 110631250.
- Caffeate <=> Ferulate. S-Adenosyl-L-methionine + Caffeate <=> S-Adenosyl-L-homocysteine + Ferulate (R03366, EC 2.1.1.68). Catalysed by caffeic acid 3-O-methyltransferase / acetylserotonin O-methyltransferase / flavone 3'-O-methyltransferase: 110606332, 110606366, 110609830, 110620427, 110620573, 110621614, 110621616, 110625885, 110625905, 110626912, 110627924.
- Ferulate <=> Feruloyl-CoA. ATP + Ferulate + CoA <=> AMP + Diphosphate + Feruloyl-CoA (R02194, EC 6.2.1.12). Catalysed by 4-coumarate--CoA ligase: 110599826, 110604632, 110613764, 110613898, 110616690, 110621415, 110622826, 110622967, 110626457, 110628924, 110630473, 110631250.
- 5-Hydroxyferuloyl-CoA <=> 5-Hydroxyconiferaldehyde. 5-Hydroxyferuloyl-CoA + NADPH + H+ <=> 5-Hydroxyconiferaldehyde + CoA + NADP+ (R06569, EC 1.2.1.44). Catalysed by cinnamoyl-CoA reductase: 110613289, 110626824.
- 5-Hydroxyconiferaldehyde <=> 5-Hydroxyconiferyl alcohol. 5-Hydroxyconiferaldehyde + NADPH + H+ <=> 5-Hydroxyconiferyl alcohol + NADP+ (R06570, EC 1.1.1.195). Catalysed by cinnamyl-alcohol dehydrogenase: 110599690, 110607497, 110614717, 110625253, 110627403, 110629804, 110630431, 122721197; cinnamyl-alcohol dehydrogenase: 110616492, 110616620, 110631022.
- 5-Hydroxyconiferyl alcohol <=> Sinapyl alcohol. 5-Hydroxyconiferyl alcohol + S-Adenosyl-L-methionine <=> Sinapyl alcohol + S-Adenosyl-L-homocysteine (R06577, EC 2.1.1.68). Catalysed by caffeic acid 3-O-methyltransferase / acetylserotonin O-methyltransferase / flavone 3'-O-methyltransferase: 110606332, 110606366, 110609830, 110620427, 110620573, 110621614, 110621616, 110625885, 110625905, 110626912, 110627924.
- Sinapyl alcohol <=> Syringyl lignin (R03919, EC 1.11.1.7). Catalysed by peroxidase: 110600304, 110601331, 110601362, 110601389, 110601461, 110601492, 110601644, 110601645, 110601646, 110602432, 110602450, 110602451, 110602498, 110602593, 110602651, 110602677, 110602712, 110602882, 110603370, 110603541, 110603952, 110604155, 110604156, 110604250, 110604383, 110604726, 110604727, 110605555, 110605562, 110605608, 110605650, 110605661, 110605844, 110605886, 110607069, 110607821, 110607888, 110608588, 110608616, 110608681, 110608702, 110608713, 110608961, 110609686, 110609913, 110609937, 110609986, 110609992, 110610031, 110610064, 110610085, 110610734, 110611117, 110611493, 110612274, 110612377, 110612401, 110612651, 110614199, 110614274, 110614441, 110615664, 110615916, 110616105, 110616106, 110616621, 110617592, 110618124, 110618143, 110618275, 110618512, 110619476, 110620097, 110620727, 110621200, 110621409, 110622284, 110622342, 110623129, 110623575, 110624420, 110624549, 110625797, 110626332, 110626465, 110626603, 110626713, 110627374, 110627730, 110627991, 110628867, 110629270, 110629429, 110629619, 110629621, 110629864, 110630537, 110630554, 110630660, 110631183, 122721339; peroxiredoxin 6: 110601360, 110612338.
- 5-Hydroxyferuloyl-CoA <=> Sinapoyl-CoA. 5-Hydroxyferuloyl-CoA + S-Adenosyl-L-methionine <=> Sinapoyl-CoA + S-Adenosyl-L-homocysteine (R06578, EC 2.1.1.104). Catalysed by caffeoyl-CoA O-methyltransferase: 110600713, 110601387, 110603107, 110604993, 110611983, 110618571, 110624022, 110625372, 110627908.
- Feruloyl-CoA <=> 6-Hydroxyferuloyl-CoA. Feruloyl-CoA + 2-Oxoglutarate + Oxygen <=> 6-Hydroxyferuloyl-CoA + Succinate + CO2 (R11549, EC 1.14.11.61). Catalysed by feruloyl-CoA 6-hydroxylase: 110618463, 110619142, 110619678, 110625121, 110625127, 110625140, 110625159.
- Scopoletin <=> Scopolin. UDP-glucose + Scopoletin <=> UDP + Scopolin (R03594, EC 2.4.1.128). Catalysed by scopoletin glucosyltransferase: 110614594, 110618447, 110619199, 110619770, 110623891, 110624123, 110624630, 110625290.
- Scopoletin <=> Fraxetin. Scopoletin + 2-Oxoglutarate + Oxygen <=> Fraxetin + Succinate + CO2 (R12222, EC 1.14.11.60). Catalysed by scopoletin 8-hydroxylase: 110617017, 110630845, 122721679, 122723798.
- Fraxetin <=> Sideretin. Fraxetin + [Reduced NADPH---hemoprotein reductase] + Oxygen <=> Sideretin + [Oxidized NADPH---hemoprotein reductase] + H2O (R12223, EC 1.14.14.164). Catalysed by fraxetin 5-hydroxylase: 110614589, 110615124, 110616234.
- Ferulate <=> 5-Hydroxyferulic acid. Ferulate + NADPH + H+ + Oxygen <=> 5-Hydroxyferulic acid + NADP+ + H2O (R07440, EC 1.14.13.-). Catalysed by ferulate-5-hydroxylase: 110609565, 110612510, 110612798, 110623404.
- 5-Hydroxyferulic acid <=> Sinapate. S-Adenosyl-L-methionine + 5-Hydroxyferulic acid <=> S-Adenosyl-L-homocysteine + Sinapate (R02379, EC 2.1.1.68). Catalysed by caffeic acid 3-O-methyltransferase / acetylserotonin O-methyltransferase / flavone 3'-O-methyltransferase: 110606332, 110606366, 110609830, 110620427, 110620573, 110621614, 110621616, 110625885, 110625905, 110626912, 110627924.
- Sinapate <=> Sinapoyl-CoA. ATP + Sinapate + CoA <=> AMP + Diphosphate + Sinapoyl-CoA (R02221, EC 6.2.1.12). Catalysed by 4-coumarate--CoA ligase: 110599826, 110604632, 110613764, 110613898, 110616690, 110621415, 110622826, 110622967, 110626457, 110628924, 110630473, 110631250.
- 5-Hydroxyferulic acid <=> 5-Hydroxyferuloyl-CoA. 5-Hydroxyferulic acid + CoA + ATP <=> 5-Hydroxyferuloyl-CoA + AMP + Diphosphate (R06583, EC 6.2.1.12). Catalysed by 4-coumarate--CoA ligase: 110599826, 110604632, 110613764, 110613898, 110616690, 110621415, 110622826, 110622967, 110626457, 110628924, 110630473, 110631250.
- L-Tyrosine <=> 3,4-Dihydroxy-L-phenylalanine. Oxygen + 2 L-Tyrosine <=> 2 3,4-Dihydroxy-L-phenylalanine (R00031, EC 1.10.3.1). Catalysed by polyphenol oxidase: 110605532.
- 3,4-Dihydroxy-L-phenylalanine <=> Dopamine. 3,4-Dihydroxy-L-phenylalanine <=> Dopamine + CO2 (R02080, EC 4.1.1.28). Catalysed by aromatic-L-amino-acid/L-tryptophan decarboxylase: 110627254, 110628599.
- Dopamine <=> 3,4-Dihydroxyphenylacetaldehyde. Dopamine + H2O + Oxygen <=> 3,4-Dihydroxyphenylacetaldehyde + Ammonia + Hydrogen peroxide (R04300, EC 1.4.3.21). Catalysed by primary-amine oxidase: 110599894, 110601188, 110602601, 110609489, 110610728, 110617532, 110628686, 110628926.
- L-Tyrosine <=> 3-(4-Hydroxyphenyl)pyruvate. L-Tyrosine + 2-Oxoglutarate <=> 3-(4-Hydroxyphenyl)pyruvate + L-Glutamate (R00734, EC 2.6.1.1, 2.6.1.5, 2.6.1.9). Catalysed by aspartate aminotransferase, chloroplastic: 110604109; tyrosine aminotransferase: 110611399, 110612621, 110627904, 110629029, 110629311; histidinol-phosphate aminotransferase: 110608558; aspartate aminotransferase, cytoplasmic: 110611740, 110612244, 110612445; aspartate aminotransferase, mitochondrial: 110600771, 110621625; bifunctional aspartate aminotransferase and glutamate/aspartate-prephenate aminotransferase: 110628459.
- L-Tyrosine <=> Tyramine. L-Tyrosine <=> Tyramine + CO2 (R00736, EC 4.1.1.28). Catalysed by aromatic-L-amino-acid/L-tryptophan decarboxylase: 110627254, 110628599.
- Caffeic aldehyde <=> Caffeoyl-CoA. Caffeic aldehyde + CoA + NADP+ <=> Caffeoyl-CoA + NADPH + H+ (R01941, EC 1.2.1.44). Catalysed by cinnamoyl-CoA reductase: 110613289, 110626824.
- Caffeic aldehyde <=> Caffeyl alcohol. Caffeic aldehyde + NADPH + H+ <=> Caffeyl alcohol + NADP+ (R06571, EC 1.1.1.195). Catalysed by cinnamyl-alcohol dehydrogenase: 110599690, 110607497, 110614717, 110625253, 110627403, 110629804, 110630431, 122721197.
- Caffeyl alcohol <=> Coniferyl alcohol. Caffeyl alcohol + S-Adenosyl-L-methionine <=> Coniferyl alcohol + S-Adenosyl-L-homocysteine (R06575, EC 2.1.1.68). Catalysed by caffeic acid 3-O-methyltransferase / acetylserotonin O-methyltransferase / flavone 3'-O-methyltransferase: 110606332, 110606366, 110609830, 110620427, 110620573, 110621614, 110621616, 110625885, 110625905, 110626912, 110627924.
- Coniferyl alcohol <=> Coniferin. UDP-glucose + Coniferyl alcohol <=> UDP + Coniferin (R02594, EC 2.4.1.111). Catalysed by coniferyl-alcohol glucosyltransferase: 110607471, 110629537.
- Coniferyl alcohol <=> Guaiacyl lignin (R02596, EC 1.11.1.7). Catalysed by peroxidase: 110600304, 110601331, 110601362, 110601389, 110601461, 110601492, 110601644, 110601645, 110601646, 110602432, 110602450, 110602451, 110602498, 110602593, 110602651, 110602677, 110602712, 110602882, 110603370, 110603541, 110603952, 110604155, 110604156, 110604250, 110604383, 110604726, 110604727, 110605555, 110605562, 110605608, 110605650, 110605661, 110605844, 110605886, 110607069, 110607821, 110607888, 110608588, 110608616, 110608681, 110608702, 110608713, 110608961, 110609686, 110609913, 110609937, 110609986, 110609992, 110610031, 110610064, 110610085, 110610734, 110611117, 110611493, 110612274, 110612377, 110612401, 110612651, 110614199, 110614274, 110614441, 110615664, 110615916, 110616105, 110616106, 110616621, 110617592, 110618124, 110618143, 110618275, 110618512, 110619476, 110620097, 110620727, 110621200, 110621409, 110622284, 110622342, 110623129, 110623575, 110624420, 110624549, 110625797, 110626332, 110626465, 110626603, 110626713, 110627374, 110627730, 110627991, 110628867, 110629270, 110629429, 110629619, 110629621, 110629864, 110630537, 110630554, 110630660, 110631183, 122721339; peroxiredoxin 6: 110601360, 110612338.
- Coniferyl alcohol <=> 5-Hydroxyconiferyl alcohol. Coniferyl alcohol + NADPH + H+ + Oxygen <=> 5-Hydroxyconiferyl alcohol + NADP+ + H2O (R06573, EC 1.14.13.-). Catalysed by ferulate-5-hydroxylase: 110609565, 110612510, 110612798, 110623404.
- Caffeic aldehyde <=> Coniferyl aldehyde. Caffeic aldehyde + S-Adenosyl-L-methionine <=> Coniferyl aldehyde + S-Adenosyl-L-homocysteine (R06574, EC 2.1.1.68). Catalysed by caffeic acid 3-O-methyltransferase / acetylserotonin O-methyltransferase / flavone 3'-O-methyltransferase: 110606332, 110606366, 110609830, 110620427, 110620573, 110621614, 110621616, 110625885, 110625905, 110626912, 110627924.
- Coniferyl aldehyde <=> Ferulate. Coniferyl aldehyde + H2O + NAD+ <=> Ferulate + NADH + H+ (R05700, EC 1.2.1.68). Catalysed by coniferyl-aldehyde dehydrogenase: 110603042, 110604189.
- Coniferyl aldehyde <=> Ferulate. Coniferyl aldehyde + H2O + NADP+ <=> Ferulate + NADPH + H+ (R05701, EC 1.2.1.68). Catalysed by coniferyl-aldehyde dehydrogenase: 110603042, 110604189.
- 4-Coumaryl alcohol <=> 4-Hydroxycinnamyl alcohol 4-D-glucoside. UDP-glucose + 4-Coumaryl alcohol <=> UDP + 4-Hydroxycinnamyl alcohol 4-D-glucoside (R04005, EC 2.4.1.111). Catalysed by coniferyl-alcohol glucosyltransferase: 110607471, 110629537.
- 4-Coumaryl alcohol <=> p-Hydroxyphenyl lignin (R04007, EC 1.11.1.7). Catalysed by peroxidase: 110600304, 110601331, 110601362, 110601389, 110601461, 110601492, 110601644, 110601645, 110601646, 110602432, 110602450, 110602451, 110602498, 110602593, 110602651, 110602677, 110602712, 110602882, 110603370, 110603541, 110603952, 110604155, 110604156, 110604250, 110604383, 110604726, 110604727, 110605555, 110605562, 110605608, 110605650, 110605661, 110605844, 110605886, 110607069, 110607821, 110607888, 110608588, 110608616, 110608681, 110608702, 110608713, 110608961, 110609686, 110609913, 110609937, 110609986, 110609992, 110610031, 110610064, 110610085, 110610734, 110611117, 110611493, 110612274, 110612377, 110612401, 110612651, 110614199, 110614274, 110614441, 110615664, 110615916, 110616105, 110616106, 110616621, 110617592, 110618124, 110618143, 110618275, 110618512, 110619476, 110620097, 110620727, 110621200, 110621409, 110622284, 110622342, 110623129, 110623575, 110624420, 110624549, 110625797, 110626332, 110626465, 110626603, 110626713, 110627374, 110627730, 110627991, 110628867, 110629270, 110629429, 110629619, 110629621, 110629864, 110630537, 110630554, 110630660, 110631183, 122721339; peroxiredoxin 6: 110601360, 110612338.
- 5-O-Caffeoylshikimic acid <=> Caffeate. 5-O-Caffeoylshikimic acid + H2O <=> Caffeate + Shikimate (R10701, EC 3.1.1.-). Catalysed by caffeoylshikimate esterase: 110612628, 110618490, 110624118, 110628278, 110630720, 110631244.
- Sinapoyl aldehyde <=> Sinapoyl-CoA. Sinapoyl aldehyde + CoA + NADP+ <=> Sinapoyl-CoA + NADPH + H+ (R02220, EC 1.2.1.44). Catalysed by cinnamoyl-CoA reductase: 110613289, 110626824.
- Sinapoyl aldehyde <=> Sinapate. Sinapoyl aldehyde + NAD+ + H2O <=> Sinapate + NADH + H+ (R07441, EC 1.2.1.68). Catalysed by coniferyl-aldehyde dehydrogenase: 110603042, 110604189.
- Sinapoyl aldehyde <=> Sinapate. Sinapoyl aldehyde + NADP+ + H2O <=> Sinapate + NADPH + H+ (R07442, EC 1.2.1.68). Catalysed by coniferyl-aldehyde dehydrogenase: 110603042, 110604189.
- Geranylgeranyl diphosphate <=> Phytyl diphosphate. Geranylgeranyl diphosphate + 3 H+ + 3 NADPH <=> Phytyl diphosphate + 3 NADP+ (R02063, EC 1.3.1.83). Catalysed by geranylgeranyl diphosphate/geranylgeranyl-bacteriochlorophyllide a reductase: 110599909.
- Geranylgeranyl diphosphate <=> all-trans-Nonaprenyl diphosphate. Geranylgeranyl diphosphate + 5 Isopentenyl diphosphate <=> all-trans-Nonaprenyl diphosphate + 5 Diphosphate (R09251, EC 2.5.1.85). Catalysed by all-trans-nonaprenyl-diphosphate synthase: 110601874.
- Geranylgeranyl diphosphate <=> (E,E)-Geranyllinalool. Geranylgeranyl diphosphate + H2O <=> (E,E)-Geranyllinalool + Diphosphate (R10533, EC 4.2.3.144). Catalysed by geranyllinalool synthase: 110605412.
- (E,E)-Geranyllinalool <=> (E,E)-4,8,12-Trimethyltrideca-1,3,7,11-tetraene. (E,E)-Geranyllinalool + [Reduced NADPH---hemoprotein reductase] + Oxygen <=> (E,E)-4,8,12-Trimethyltrideca-1,3,7,11-tetraene + But-3-en-2-one + [Oxidized NADPH---hemoprotein reductase] + 2 H2O (R10562, EC 1.14.14.58). Catalysed by trimethyltridecatetraene/dimethylnonatriene synthase: 110628908, 110629096, 122721345.
- ent-7alpha-Hydroxykaur-16-en-19-oic acid <=> 6beta,7beta-Dihydroxykaurenoic acid. ent-7alpha-Hydroxykaur-16-en-19-oic acid + [Reduced NADPH---hemoprotein reductase] + Oxygen <=> 6beta,7beta-Dihydroxykaurenoic acid + [Oxidized NADPH---hemoprotein reductase] + H2O (R06296, EC 1.14.14.107). Catalysed by ent-kaurenoic acid monooxygenase: 110613188, 110613994, 110626020.
- all-trans-Neurosporene <=> beta-Zeacarotene (R04801, EC 5.5.1.19). Catalysed by lycopene beta-cyclase: 110623049.
- Dimethylallyl diphosphate <=> tRNA containing 6-isopentenyladenosine. Dimethylallyl diphosphate + tRNA adenine <=> Diphosphate + tRNA containing 6-isopentenyladenosine (R01122, EC 2.5.1.75). Catalysed by tRNA dimethylallyltransferase: 110600789, 110625507.
- cis-Zeatin <=> O-beta-D-Glucopyranosyl-cis-zeatin. UDP-glucose + cis-Zeatin <=> UDP + O-beta-D-Glucopyranosyl-cis-zeatin (R07260, EC 2.4.1.215). Catalysed by cis-zeatin O-glucosyltransferase: 110620680, 110622322.
- Dimethylallyl diphosphate <=> N6-(delta2-Isopentenyl)-adenosine 5'-monophosphate. Dimethylallyl diphosphate + AMP <=> Diphosphate + N6-(delta2-Isopentenyl)-adenosine 5'-monophosphate (R04038, EC 2.5.1.27). Catalysed by adenylate dimethylallyltransferase (cytokinin synthase): 110600221, 110601521, 110602014, 110610842, 110611851, 110616314, 110617168.
- N6-(delta2-Isopentenyl)-adenosine 5'-monophosphate <=> trans-Zeatin riboside monophosphate. N6-(delta2-Isopentenyl)-adenosine 5'-monophosphate + [Reduced NADPH---hemoprotein reductase] + Oxygen <=> trans-Zeatin riboside monophosphate + [Oxidized NADPH---hemoprotein reductase] + H2O (R08055). Catalysed by cytokinin trans-hydroxylase: 110608521, 110627424.
- Dihydrozeatin <=> Dihydrozeatin-O-glucoside. Dihydrozeatin + UDP-glucose <=> Dihydrozeatin-O-glucoside + UDP (R08076, EC 2.4.1.-). Catalysed by UDP-glucosyltransferase 73C: 110607725, 110607728, 110617200, 110620127, 110620165, 110620607, 110620617, 122724695.
- N6-(Delta2-Isopentenyl)-adenine <=> Adenine. N6-(Delta2-Isopentenyl)-adenine + H2O + Acceptor <=> Adenine + 3-Methyl-2-butenal + Reduced acceptor (R05708, EC 1.5.99.12). Catalysed by cytokinin dehydrogenase: 110603861, 110604114, 110607020, 110610430, 110612191, 110613873, 110616142, 110618170, 110620659, 110623472.
- Dimethylallyl diphosphate <=> Isopentenyladenosine-5'-triphosphate. Dimethylallyl diphosphate + ATP <=> Isopentenyladenosine-5'-triphosphate + Diphosphate (R08051, EC 2.5.1.112). Catalysed by adenylate dimethylallyltransferase (cytokinin synthase): 110600221, 110601521, 110602014, 110610842, 110611851, 110616314, 110617168.
- Isopentenyladenosine-5'-triphosphate <=> trans-Zeatin riboside triphosphate. Isopentenyladenosine-5'-triphosphate + [Reduced NADPH---hemoprotein reductase] + Oxygen <=> trans-Zeatin riboside triphosphate + [Oxidized NADPH---hemoprotein reductase] + H2O (R08053). Catalysed by cytokinin trans-hydroxylase: 110608521, 110627424.
- Dimethylallyl diphosphate <=> Isoprene. Dimethylallyl diphosphate <=> Isoprene + Diphosphate (R08199, EC 4.2.3.27). Catalysed by isoprene synthase: 110627516, 110627517, 110627952.
- Dimethylallyl diphosphate <=> 1-Hydroxy-2-methyl-2-butenyl 4-diphosphate. Dimethylallyl diphosphate + 2 Oxidized ferredoxin + H2O <=> 1-Hydroxy-2-methyl-2-butenyl 4-diphosphate + 2 Reduced ferredoxin + 2 H+ (R08210, EC 1.17.7.4). Catalysed by 4-hydroxy-3-methylbut-2-en-1-yl diphosphate reductase: 110602366, 110605232, 122722255.
- Menaquinone <=> Menaquinol. Menaquinone + H+ + NADH <=> Menaquinol + NAD+ (R02964, EC 1.6.5.2). Catalysed by NAD(P)H dehydrogenase (quinone): 110600759, 110601932, 110603548, 110604506, 110612127, 110614899, 110629156.
- Phylloquinol <=> Phylloquinone. Phylloquinone + NADH + H+ <=> Phylloquinol + NAD+ (R03816, EC 1.6.5.2). Catalysed by NAD(P)H dehydrogenase (quinone): 110600759, 110601932, 110603548, 110604506, 110612127, 110614899, 110629156.
- L-Valine <=> (E)-2-Methylpropanal oxime. L-Valine + 2 Oxygen + 2 [Reduced NADPH---hemoprotein reductase] <=> (E)-2-Methylpropanal oxime + 2 [Oxidized NADPH---hemoprotein reductase] + CO2 + 3 H2O (R08663, EC 1.14.14.38). Catalysed by valine N-monooxygenase: 110627795, 110629733.
- (E)-2-Methylpropanal oxime <=> (Z)-2-Methylpropanal oxime (R10034, EC 1.14.14.41). Catalysed by (E)-2-methylbutanal oxime monooxygenase: 110628704, 110628705.
- Acetone cyanohydrin <=> Hydrogen cyanide. Acetone cyanohydrin <=> Hydrogen cyanide + Acetone (R01553, EC 4.1.2.47). Catalysed by (S)-hydroxynitrile lyase: 110630413.
- Acetone cyanohydrin <=> Linamarin. UDP-glucose + Acetone cyanohydrin <=> UDP + Linamarin (R03625, EC 2.4.1.63). Catalysed by cyanohydrin UDP-glucosyltransferase: 110627793, 110628474.
- L-Valine <=> N-Hydroxy-L-valine. L-Valine + Oxygen + [Reduced NADPH---hemoprotein reductase] <=> N-Hydroxy-L-valine + [Oxidized NADPH---hemoprotein reductase] + H2O (R10031, EC 1.14.14.38). Catalysed by valine N-monooxygenase: 110627795, 110629733.
- N-Hydroxy-L-valine <=> N,N-Dihydroxy-L-valine. N-Hydroxy-L-valine + Oxygen + [Reduced NADPH---hemoprotein reductase] <=> N,N-Dihydroxy-L-valine + [Oxidized NADPH---hemoprotein reductase] + H2O (R10032, EC 1.14.14.38). Catalysed by valine N-monooxygenase: 110627795, 110629733.
- N,N-Dihydroxy-L-valine <=> (E)-2-Methylpropanal oxime. N,N-Dihydroxy-L-valine <=> (E)-2-Methylpropanal oxime + CO2 + H2O (R10033, EC 1.14.14.38). Catalysed by valine N-monooxygenase: 110627795, 110629733.
- (E)-2-Methylbutanal oxime <=> (Z)-2-Methylbutanal oxime (R10030, EC 1.14.14.41). Catalysed by (E)-2-methylbutanal oxime monooxygenase: 110628704, 110628705.
- L-Isoleucine <=> N-Hydroxy-L-isoleucine. L-Isoleucine + Oxygen + [Reduced NADPH---hemoprotein reductase] <=> N-Hydroxy-L-isoleucine + [Oxidized NADPH---hemoprotein reductase] + H2O (R10027, EC 1.14.14.38). Catalysed by valine N-monooxygenase: 110627795, 110629733.
- N-Hydroxy-L-isoleucine <=> N,N-Dihydroxy-L-isoleucine. N-Hydroxy-L-isoleucine + Oxygen + [Reduced NADPH---hemoprotein reductase] <=> N,N-Dihydroxy-L-isoleucine + [Oxidized NADPH---hemoprotein reductase] + H2O (R10028, EC 1.14.14.38). Catalysed by valine N-monooxygenase: 110627795, 110629733.
- N,N-Dihydroxy-L-isoleucine <=> (E)-2-Methylbutanal oxime. N,N-Dihydroxy-L-isoleucine <=> (E)-2-Methylbutanal oxime + CO2 + H2O (R10029, EC 1.14.14.38). Catalysed by valine N-monooxygenase: 110627795, 110629733.
- L-Glutamate <=> 2-Oxoglutarate. 2 L-Glutamate + NAD+ <=> L-Glutamine + 2-Oxoglutarate + NADH + H+ (R00093, EC 1.4.1.14). Catalysed by glutamate synthase (NADH): 110617349, 110630652.
- 2-Oxoglutarate <=> Succinyl-CoA. 2-Oxoglutarate + CoA + NAD+ <=> Succinyl-CoA + CO2 + NADH + H+ (R08549, EC 1.2.1.105). Catalysed by 2-oxoglutarate dehydrogenase E1 component: 110619690, 110624615, 110625357; dihydrolipoyl dehydrogenase: 110602122, 110611729, 110612238; 2-oxoglutarate dehydrogenase E2 component (dihydrolipoamide succinyltransferase): 110602201, 110607904, 110611630.
- L-Glutamate <=> L-Glutamyl 5-phosphate. ATP + L-Glutamate <=> ADP + L-Glutamyl 5-phosphate (R00239, EC 2.7.2.11). Catalysed by delta-1-pyrroline-5-carboxylate synthetase: 110619320, 110625066.
- L-Glutamate <=> N-Acetyl-L-glutamate. Acetyl-CoA + L-Glutamate <=> CoA + N-Acetyl-L-glutamate (R00259, EC 2.3.1.1). Catalysed by glutamate N-acetyltransferase / amino-acid N-acetyltransferase: 110622040; amino-acid N-acetyltransferase: 110628425, 110630209.
- N-Acetyl-L-glutamate <=> N-Acetyl-L-glutamate 5-phosphate. ATP + N-Acetyl-L-glutamate <=> ADP + N-Acetyl-L-glutamate 5-phosphate (R02649, EC 2.7.2.8). Catalysed by acetylglutamate kinase: 110619758, 110624884.
- Uroporphyrinogen I <=> Coproporphyrinogen I. Uroporphyrinogen I <=> Coproporphyrinogen I + 4 CO2 (R04972, EC 4.1.1.37). Catalysed by uroporphyrinogen decarboxylase: 110611944, 110619094, 110625180.
- Coproporphyrinogen III <=> Coproporphyrin III. Coproporphyrinogen III + 3 Oxygen <=> Coproporphyrin III + 3 Hydrogen peroxide (R04178, EC 1.3.3.15). Catalysed by protoporphyrinogen/coproporphyrinogen III oxidase: 110602180, 110615795.
- Protoporphyrin <=> Magnesium protoporphyrin. ATP + Protoporphyrin + Magnesium cation + H2O <=> ADP + Orthophosphate + Magnesium protoporphyrin + 2 H+ (R03877, EC 6.6.1.1). Catalysed by magnesium chelatase subunit H: 110620493; magnesium chelatase subunit D: 110630811; magnesium chelatase subunit I: 110602987, 110605110.
- Magnesium protoporphyrin <=> Magnesium protoporphyrin monomethyl ester. S-Adenosyl-L-methionine + Magnesium protoporphyrin <=> S-Adenosyl-L-homocysteine + Magnesium protoporphyrin monomethyl ester (R04237, EC 2.1.1.11). Catalysed by magnesium-protoporphyrin O-methyltransferase: 110616782.
- Magnesium protoporphyrin monomethyl ester <=> 13(1)-Hydroxy-magnesium-protoporphyrin IX 13-monomethyl ester. Magnesium protoporphyrin monomethyl ester + NADPH + H+ + Oxygen <=> 13(1)-Hydroxy-magnesium-protoporphyrin IX 13-monomethyl ester + NADP+ + H2O (R06265, EC 1.14.13.81). Catalysed by magnesium-protoporphyrin IX monomethyl ester (oxidative) cyclase: 110623376.
- 13(1)-Hydroxy-magnesium-protoporphyrin IX 13-monomethyl ester <=> 13(1)-Oxo-magnesium-protoporphyrin IX 13-monomethyl ester. 13(1)-Hydroxy-magnesium-protoporphyrin IX 13-monomethyl ester + NADPH + H+ + Oxygen <=> 13(1)-Oxo-magnesium-protoporphyrin IX 13-monomethyl ester + NADP+ + 2 H2O (R06266, EC 1.14.13.81). Catalysed by magnesium-protoporphyrin IX monomethyl ester (oxidative) cyclase: 110623376.
- 13(1)-Oxo-magnesium-protoporphyrin IX 13-monomethyl ester <=> Divinylprotochlorophyllide. 13(1)-Oxo-magnesium-protoporphyrin IX 13-monomethyl ester + NADPH + H+ + Oxygen <=> Divinylprotochlorophyllide + NADP+ + 2 H2O (R06267, EC 1.14.13.81). Catalysed by magnesium-protoporphyrin IX monomethyl ester (oxidative) cyclase: 110623376.
- Heme <=> Heme O. Heme + H2O + trans,trans-Farnesyl diphosphate <=> Heme O + Diphosphate (R07411, EC 2.5.1.141). Catalysed by heme o synthase: 110615641.
- Heme O <=> Heme A. Heme O + H2O + 2 Acceptor <=> Heme A + 2 Reduced acceptor (R07412, EC 1.17.99.9). Catalysed by heme a synthase: 110608140.
- Heme <=> Biliverdin. Heme + 6 Reduced ferredoxin + 3 Oxygen + 6 H+ <=> Biliverdin + Fe2+ + CO + 6 Oxidized ferredoxin + 3 H2O (R11579, EC 1.14.15.20). Catalysed by heme oxygenase (biliverdin-producing, ferredoxin): 110599679.
- 3-Phospho-D-glycerate <=> 3-Phospho-D-glyceroyl phosphate. ATP + 3-Phospho-D-glycerate <=> ADP + 3-Phospho-D-glyceroyl phosphate (R01512, EC 2.7.2.3). Catalysed by phosphoglycerate kinase: 110599758, 110617619, 110618002, 110623208, 110630697.
- 3-Phospho-D-glycerate <=> 3-Phosphonooxypyruvate. 3-Phospho-D-glycerate + NAD+ <=> 3-Phosphonooxypyruvate + NADH + H+ (R01513, EC 1.1.1.95). Catalysed by D-3-phosphoglycerate dehydrogenase / 2-oxoglutarate reductase: 110607931, 110615782, 110619437, 110624863.
- L-Serine <=> Pyruvate. L-Serine <=> Pyruvate + Ammonia (R00220, EC 4.3.1.19). Catalysed by threonine dehydratase: 110621316, 110622516.
- L-Serine <=> O-Phospho-L-serine. O-Phospho-L-serine + H2O <=> L-Serine + Orthophosphate (R00582, EC 3.1.3.3). Catalysed by phosphoserine phosphatase: 110616955, 110630719.
- O-Phospho-L-serine <=> 3-Phosphonooxypyruvate. O-Phospho-L-serine + 2-Oxoglutarate <=> 3-Phosphonooxypyruvate + L-Glutamate (R04173, EC 2.6.1.52). Catalysed by phosphoserine aminotransferase: 110600099, 110609055.
- L-Cystathionine <=> L-Homocysteine. L-Cystathionine + H2O <=> L-Homocysteine + Ammonia + Pyruvate (R01286, EC 4.4.1.13). Catalysed by cysteine-S-conjugate beta-lyase: 110600032, 110622596.
- 2-(2'-Methylthio)ethylmalic acid <=> 3-(2'-Methylthio)ethylmalic acid (R08620, EC 4.2.1.170). Catalysed by 3-isopropylmalate/(R)-2-methylmalate dehydratase large subunit: 110602289, 110611159, 110611160.
- 2-Oxo-5-methylthiopentanoic acid <=> Homomethionine. 2-Oxo-5-methylthiopentanoic acid + L-Amino acid <=> Homomethionine + 2-Oxo acid (R08622, EC 2.6.1.-). Catalysed by branched-chain amino acid aminotransferase: 110605897, 110606928, 110614661, 110614665, 110628677, 110628991.
- 4-Methylthiobutylthiohydroximate <=> 3-Methylthiopropyl-desulfoglucosinolate. 4-Methylthiobutylthiohydroximate + UDP-glucose <=> 3-Methylthiopropyl-desulfoglucosinolate + UDP (R08668, EC 2.4.1.195). Catalysed by N-hydroxythioamide S-beta-glucosyltransferase: 110614697, 110617217, 110627858.
- L-Homocysteine <=> L-Methionine. 5-Methyltetrahydropteroyltri-L-glutamate + L-Homocysteine <=> Tetrahydropteroyltri-L-glutamate + L-Methionine (R04405, EC 2.1.1.14). Catalysed by 5-methyltetrahydropteroyltriglutamate--homocysteine methyltransferase: 110613447, 110620791, 110622578.
- L-Homocysteine <=> L-Methionine. S-Methyl-L-methionine + L-Homocysteine <=> 2 L-Methionine (R11063, EC 2.1.1.10). Catalysed by homocysteine S-methyltransferase: 110602523, 110611553, 110615622, 110617715, 110631215.
- 2-Phospho-D-glycerate <=> Phosphoenolpyruvate. 2-Phospho-D-glycerate <=> Phosphoenolpyruvate + H2O (R00658, EC 4.2.1.11). Catalysed by enolase 1/2/3: 110617390, 110621324, 110623458, 110624827.
- 2-Phospho-D-glycerate <=> 3-Phospho-D-glycerate (R01518, EC 5.4.2.11, 5.4.2.12). Catalysed by 2,3-bisphosphoglycerate-dependent phosphoglycerate mutase: 110604617, 110607034; 2,3-bisphosphoglycerate-independent phosphoglycerate mutase: 110620860, 110623085; 2,3-bisphosphoglycerate-dependent phosphoglycerate mutase: 110629418.
- Ammonia <=> L-Glutamine. L-Glutamine + H2O <=> L-Glutamate + Ammonia (R00256, EC 6.3.5.5). Catalysed by carbamoyl-phosphate synthase large subunit: 110614098; carbamoyl-phosphate synthase small subunit: 110630206.
- L-Proline <=> (S)-1-Pyrroline-5-carboxylate. L-Proline + NAD+ <=> (S)-1-Pyrroline-5-carboxylate + NADH + H+ (R01248, EC 1.5.1.2). Catalysed by pyrroline-5-carboxylate reductase: 110622647.
- L-Proline <=> (S)-1-Pyrroline-5-carboxylate. L-Proline + NADP+ <=> (S)-1-Pyrroline-5-carboxylate + NADPH + H+ (R01251, EC 1.5.1.2). Catalysed by pyrroline-5-carboxylate reductase: 110622647.
- L-Proline <=> (S)-1-Pyrroline-5-carboxylate. L-Proline + Quinone <=> (S)-1-Pyrroline-5-carboxylate + Hydroquinone (R01253, EC 1.5.5.2). Catalysed by proline dehydrogenase: 110605694.
- ATP + Glycerol <=> ADP + sn-Glycerol 3-phosphate (R00847, EC 2.7.1.30). Catalysed by glycerol kinase: 110626369, 122725006.
- Links sn-Glycerol 3-phosphate and Glycerol. sn-Glycerol 3-phosphate + H2O <=> Glycerol + Orthophosphate (R00841, EC 3.1.3.21). Catalysed by (DL)-glycerol-3-phosphatase: 110630708.
- ADP <=> ATP. ATP + H2O <=> ADP + Orthophosphate (R00086, EC 3.6.1.15, 3.6.1.5). Catalysed by apyrase: 110603485, 110616353, 110626848; nucleoside-triphosphatase: 110619455; apyrase: 110621087, 110623614.
- Links 1-Acylglycerol and Glycerol. 1-Acylglycerol + H2O <=> Glycerol + Fatty acid (R01351, EC 3.1.1.23). Catalysed by acylglycerol lipase: 110600332, 110605413, 110617755, 110621512.
- Links D-Glyceraldehyde and D-Glycerate. D-Glyceraldehyde + NAD+ + H2O <=> D-Glycerate + NADH + H+ (R01752, EC 1.2.1.3). Catalysed by aldehyde dehydrogenase (NAD+): 110599857, 110605062, 110606016, 110606159, 110607120, 110617055, 110628642, 110630203, 110630855; aldehyde dehydrogenase family 7 member A1: 110613709, 110626659, 110626662.
- Links Triacylglycerol and 1,2-Diacyl-sn-glycerol. Triacylglycerol + H2O <=> 1,2-Diacyl-sn-glycerol + Fatty acid (R02250, EC 3.1.1.3). Catalysed by TAG lipase / steryl ester hydrolase / phospholipase A2 / LPA acyltransferase: 110621133, 110623018.
- 1,2-Diacyl-sn-glycerol <=> Phosphatidate. Phosphatidate + H2O <=> 1,2-Diacyl-sn-glycerol + Orthophosphate (R02239, EC 3.1.3.4). Catalysed by phosphatidate phosphatase LPIN: 110606473, 110615243, 110615244; diacylglycerol diphosphate phosphatase / phosphatidate phosphatase: 110600109, 110608729, 110616930, 110623278, 110630685.
- Phosphatidylserine <=> Phosphatidylethanolamine. Phosphatidylserine <=> Phosphatidylethanolamine + CO2 (R02055, EC 4.1.1.65). Catalysed by phosphatidylserine decarboxylase: 110619699, 110624825, 110629162.
- Phosphatidylethanolamine <=> Phosphatidate. Phosphatidylethanolamine + H2O <=> Ethanolamine + Phosphatidate (R02051, EC 3.1.4.4). Catalysed by phospholipase D1/2: 110601960, 110603347, 110606403, 110608958, 110610739, 110613749, 110615643, 110616089, 110616178, 110620843, 110624526, 110626426, 110627183, 110628200; phospholipase D3/4: 110611978.
- Phosphatidate <=> CDP-diacylglycerol. CTP + Phosphatidate <=> Diphosphate + CDP-diacylglycerol (R01799, EC 2.7.7.41). Catalysed by phosphatidate cytidylyltransferase: 110600942, 110609380, 110610298, 110616449.
- Phosphatidylcholine <=> Phosphatidate. Phosphatidylcholine + H2O <=> Phosphatidate + Choline (R01310, EC 3.1.4.4). Catalysed by phospholipase D1/2: 110601960, 110603347, 110606403, 110608958, 110610739, 110613749, 110615643, 110616089, 110616178, 110620843, 110624526, 110626426, 110627183, 110628200; phospholipase D3/4: 110611978.
